Pathway: Chloroalkane and chloroalkene degradation - Salmonella enterica subsp. enterica serovar Agona SL483
KEGG pathway sea00625
Organism: Salmonella enterica subsp. enterica serovar Agona SL483 (Prokaryotes > Bacteria > Enterobacteria > Salmonella)
The steps and any description are KEGG's general ones. This genome's genes are matched to them by orthology.
Class: Metabolism > Xenobiotics biodegradation and metabolism

[Reactions]
Chloroacetic acid => Glycolate. Chloroacetic acid + H2O <=> Glycolate + Hydrochloric acid (R05287, EC 3.8.1.3). Catalysed by haloacetate dehalogenase: SeAg_B0366.
trans-3-Chloro-2-propene-1-ol => trans-3-Chloroallyl aldehyde. trans-3-Chloro-2-propene-1-ol + NAD+ <=> trans-3-Chloroallyl aldehyde + NADH + H+ (R05233, EC 1.1.1.1). Catalysed by S-(hydroxymethyl)glutathione dehydrogenase / alcohol dehydrogenase: SeAg_B1530; acetaldehyde dehydrogenase / alcohol dehydrogenase: adhE (SeAg_B1396); alcohol dehydrogenase, propanol-preferring: SeAg_B1598; alcohol dehydrogenase: fucO (SeAg_B4287).
cis-3-Chloro-2-propene-1-ol => cis-3-Chloroallyl aldehyde. cis-3-Chloro-2-propene-1-ol + NAD+ <=> cis-3-Chloroallyl aldehyde + NADH + H+ (R05234, EC 1.1.1.1). Catalysed by S-(hydroxymethyl)glutathione dehydrogenase / alcohol dehydrogenase: SeAg_B1530; acetaldehyde dehydrogenase / alcohol dehydrogenase: adhE; alcohol dehydrogenase, propanol-preferring: SeAg_B1598; alcohol dehydrogenase: fucO.
